AGORA2 Escherichia coli LF82: NAD metabolism
Organism: Escherichia coli LF82
20 reactions and 30 genes.

reaction | equation | compartment | EC | gene rule | PMID
L-aspartate oxidase | L-aspartate + H2O + O2 -> Hydrogen peroxide + Ammonium + Oxaloacetate | cytosol | 1.4.3.16 | WP_001094477.1 or LF82_RS13290 | -
L-aspartate oxidase | L-aspartate + Fumarate -> H+ + Iminoaspartate + Succinate | cytosol | 1.4.3.16 | - | -
quinolinate synthase | Dihydroxyacetone phosphate + Iminoaspartate -> 2 H2O + phosphate + quinolinate(2-) | cytosol | 4.1.99.- | 591946.4.682.peg | -
Nicotinate-Nucleotide Diphosphorylase (Carboxylating) | 2 H+ + 5-Phospho-alpha-D-ribose 1-diphosphate + quinolinate(2-) -> CO2 + Nicotinate D-ribonucleotide + Diphosphate | cytosol | 2.4.2.19 | 591946.4.110.peg | -
Nicotinate-Nucleotide Adenylyltransferase | ATP + H+ + Nicotinate D-ribonucleotide -> Deamino-NAD+ + Diphosphate | cytosol | 2.7.7.1, 2.7.7.18 | 591946.4.593.peg | -
NAD synthase (nh3) | ATP + Deamino-NAD+ + Ammonium -> AMP + H+ + NAD+ + Diphosphate | cytosol | 6.3.1.5, 6.3.5.1 | 591946.4.1735.peg | -
NAD Synthase (Glutamine-Hydrolysing) | ATP + Deamino-NAD+ + L-glutamine + H2O -> AMP + L-glutamate + H+ + NAD+ + Diphosphate | cytosol | 6.3.5.1 | WP_000970100.1 | -
Nicotinate-nucleotide dimethylbenzimidazole phosphoribosyltransferase | 5,6-Dimethylbenzimidazole + Nicotinate D-ribonucleotide -> N1-(5-Phospho-alpha-D-ribosyl)-5,6-dimethylbenzimidazole + H+ + Nicotinate | cytosol | 2.4.2.21 | WP_001166152.1 or LF82_RS10520 | -
NAPRTase | H+ + Nicotinate + 5-Phospho-alpha-D-ribose 1-diphosphate -> Nicotinate D-ribonucleotide + Diphosphate | cytosol | 2.4.2.11 | WP_001298298.1 or LF82_RS04485 | -
Nicotinate D-Ribonucleotide Phosphohydrolase | H2O + Nicotinate D-ribonucleotide -> Nicotinate D-ribonucleoside + phosphate | cytosol | 3.1.3.-, 3.1.3.5 | LF82_RS20780 or LF82_RS20795 or LF82_RS20785 or LF82_RS02370 | -
nucleotide phosphatase | H+ + Nicotinate + alpha-D-Ribose 1-phosphate <-> Nicotinate D-ribonucleoside + phosphate | cytosol | 2.4.2.1 | LF82_RS23430 or (WP_000224879.1 or WP_000283878.1) | -
L-aspartate oxidase | L-aspartate + O2 -> Hydrogen peroxide + H+ + Iminoaspartate | cytosol | 1.4.3.16 | 591946.4.2571.peg | -
NAD Kinase | ATP + NAD+ -> ADP + H+ + NADP+ | cytosol | 2.7.1.23 | LF82_RS13525 | -
NAD kinase (dTTP) | dTTP + NAD+ -> dTDP + H+ + NADP+ | cytosol | 2.7.1.23 | LF82_RS13525 | -
NADP phosphatase | H2O + NADP+ -> NAD+ + phosphate | cytosol | 3.1.3.-, 3.1.3.1, 3.1.3.2 | WP_001298457.1 | -
nicotinamide-nucleotide adenylyltransferase | ATP + H+ + NMN -> NAD+ + Diphosphate | cytosol | 2.7.7.1, 2.7.7.18 | LF82_RS23460 or LF82_RS03025 | -
NMN phosphatase | ADP + H+ + NMN -> ATP + N-Ribosylnicotinamide | cytosol | 3.1.3.2 | LF82_RS23460 or LF82_RS00115 | -
Purine-Nucleoside Phosphorylase | phosphate + N-Ribosylnicotinamide <-> H+ + Nicotinamide + alpha-D-Ribose 1-phosphate | cytosol | 2.4.2.-, 2.4.2.1 | LF82_RS23430 or (WP_000224879.1 or WP_000283878.1) | -
nicotinamidase | H2O + Nicotinamide -> Nicotinate + Ammonium | cytosol | 3.5.1.19 | LF82_RS09190 | -
NAD(P) transhydrogenase (B-specific) | NAD+ + NADPH <-> NADH + NADP+ | cytosol | 1.6.1.1 | (LF82_RS20915 or WP_001120806.1) or LF82_RS08335 or (WP_000014036.1 or LF82_RS08330) | -

Genes: WP_001094477.1, LF82_RS13290, 591946.4.2571.peg, LF82_RS13525, WP_001298457.1, 591946.4.1735.peg, WP_000970100.1, WP_001298298.1, LF82_RS04485, LF82_RS23460, LF82_RS03025, LF82_RS00115, LF82_RS09190, 591946.4.593.peg, WP_001166152.1, LF82_RS10520, 591946.4.110.peg, LF82_RS23430, WP_000224879.1, WP_000283878.1, LF82_RS20780, LF82_RS20795, LF82_RS20785, LF82_RS02370, 591946.4.682.peg, LF82_RS20915, WP_001120806.1, LF82_RS08335, WP_000014036.1, LF82_RS08330